# Lipoic acid metabolism - Cronobacter sakazakii ATCC 29544
KEGG pathway csj00785
Organism: Cronobacter sakazakii ATCC 29544 (Prokaryotes > Bacteria > Enterobacteria > Cronobacter)
Derived from the reference map by orthology, which does not show that the pathway is active here.
Class: Metabolism > Metabolism of cofactors and vitamins

## Pyruvate oxidation, pyruvate => acetyl-CoA (module M00307, complete in this genome)
1. Pyruvate + Thiamin diphosphate => 2-(alpha-Hydroxyethyl)thiamine diphosphate. Pyruvate + Thiamin diphosphate <=> 2-(alpha-Hydroxyethyl)thiamine diphosphate + CO2 (R00014, EC 1.2.4.1). Catalysed by pyruvate dehydrogenase E1 component: CSK29544_00145.
2. 2-(alpha-Hydroxyethyl)thiamine diphosphate + Enzyme N6-(lipoyl)lysine <=> [Dihydrolipoyllysine-residue acetyltransferase] S-acetyldihydrolipoyllysine + Thiamin diphosphate (R03270, EC 1.2.4.1). Catalysed by pyruvate dehydrogenase E1 component: CSK29544_00145.
3. [Dihydrolipoyllysine-residue acetyltransferase] S-acetyldihydrolipoyllysine => Acetyl-CoA + Enzyme N6-(dihydrolipoyl)lysine. Acetyl-CoA + Enzyme N6-(dihydrolipoyl)lysine <=> CoA + [Dihydrolipoyllysine-residue acetyltransferase] S-acetyldihydrolipoyllysine (R02569, EC 2.3.1.12). Catalysed by pyruvate dehydrogenase E2 component (dihydrolipoyllysine-residue acetyltransferase): CSK29544_00144.
  Alternative to steps 1-3: Pyruvate => Acetyl-CoA. Pyruvate + CoA + NAD+ <=> Acetyl-CoA + CO2 + NADH + H+ (R00209, EC 1.2.1.104). Catalysed by pyruvate dehydrogenase E1 component: CSK29544_00145; dihydrolipoyl dehydrogenase: CSK29544_00143; pyruvate dehydrogenase E2 component (dihydrolipoyllysine-residue acetyltransferase): CSK29544_00144. Alternatively: 2 Reduced ferredoxin + Acetyl-CoA + CO2 + 2 H+ <=> 2 Oxidized ferredoxin + Pyruvate + CoA (R01196, EC 1.2.7.1). Catalysed by pyruvate-ferredoxin/flavodoxin oxidoreductase: CSK29544_02942. Alternatively: Pyruvate + CoA + Oxidized flavodoxin <=> Acetyl-CoA + CO2 + Reduced flavodoxin (R10866, EC 1.2.8.1). Catalysed by pyruvate-ferredoxin/flavodoxin oxidoreductase: CSK29544_02942.
4. Enzyme N6-(dihydrolipoyl)lysine <=> Enzyme N6-(lipoyl)lysine. Enzyme N6-(dihydrolipoyl)lysine + NAD+ <=> Enzyme N6-(lipoyl)lysine + NADH + H+ (R07618, EC 1.8.1.4). Catalysed by dihydrolipoyl dehydrogenase: CSK29544_00143.

## Lipoic acid biosynthesis, plants and bacteria, octanoyl-ACP => dihydrolipoyl-E2/H (module M00881, complete in this genome)
1. Octanoyl-[acp] => [Lipoyl-carrier protein E2]-N6-octanoyl-L-lysine. Octanoyl-[acp] + Lipoyl-carrier protein E2 <=> [Lipoyl-carrier protein E2]-N6-octanoyl-L-lysine + Acyl-carrier protein (R12427, EC 2.3.1.181). Catalysed by lipoyl(octanoyl) transferase: CSK29544_03984.
2. [Lipoyl-carrier protein E2]-N6-octanoyl-L-lysine => Enzyme N6-(dihydrolipoyl)lysine. [Lipoyl-carrier protein E2]-N6-octanoyl-L-lysine + [Fe-S] cluster scaffold protein carrying a [4Fe-4S]2+ cluster + 2 S-Adenosyl-L-methionine + 2 Reduced [2Fe-2S] ferredoxin + 8 H+ <=> Enzyme N6-(dihydrolipoyl)lysine + [Fe-S] cluster scaffold protein + 2 Hydrogen sulfide + 4 Fe2+ + 2 L-Methionine + 2 5'-Deoxyadenosine + 2 Oxidized [2Fe-2S] ferredoxin (R12423, EC 2.8.1.8). Catalysed by lipoyl synthase: CSK29544_03986.
3. From the substrate of step 1: Octanoyl-[acp] => [Glycine cleavage system H]-N6-octanoyl-L-lysine. Octanoyl-[acp] + Glycine cleavage system H <=> [Glycine cleavage system H]-N6-octanoyl-L-lysine + Acyl-carrier protein (R12428, EC 2.3.1.181). Catalysed by lipoyl(octanoyl) transferase: CSK29544_03984.
4. [Glycine cleavage system H]-N6-octanoyl-L-lysine => Dihydrolipoylprotein. [Glycine cleavage system H]-N6-octanoyl-L-lysine + [Fe-S] cluster scaffold protein carrying a [4Fe-4S]2+ cluster + 2 S-Adenosyl-L-methionine + 2 Reduced [2Fe-2S] ferredoxin + 8 H+ <=> Dihydrolipoylprotein + [Fe-S] cluster scaffold protein + 2 Hydrogen sulfide + 4 Fe2+ + 2 L-Methionine + 2 5'-Deoxyadenosine + 2 Oxidized [2Fe-2S] ferredoxin (R12424, EC 2.8.1.8). Catalysed by lipoyl synthase: CSK29544_03986.

## Glycine cleavage system (module M00621, complete in this genome)
1. Glycine + Lipoylprotein <=> [Protein]-S8-aminomethyldihydrolipoyllysine + CO2 (R03425, EC 1.4.4.2). Catalysed by glycine cleavage system P protein (glycine dehydrogenase): CSK29544_01689.
2. [Protein]-S8-aminomethyldihydrolipoyllysine + Tetrahydrofolate <=> Dihydrolipoylprotein + 5,10-Methylenetetrahydrofolate + Ammonia (R04125, EC 2.1.2.10). Catalysed by glycine cleavage system T protein (aminomethyltransferase): CSK29544_01687.
3. Dihydrolipoylprotein <=> Lipoylprotein. Dihydrolipoylprotein + NAD+ <=> Lipoylprotein + NADH + H+ (R03815, EC 1.8.1.4). Catalysed by dihydrolipoyl dehydrogenase: CSK29544_00143.
4. From the substrate of step 2: Glycine + Tetrahydrofolate => Ammonia + 5,10-Methylenetetrahydrofolate. Glycine + Tetrahydrofolate + NAD+ <=> 5,10-Methylenetetrahydrofolate + Ammonia + CO2 + NADH + H+ (R01221, EC 1.4.1.27). Catalysed by glycine cleavage system P protein (glycine dehydrogenase): CSK29544_01689; dihydrolipoyl dehydrogenase: CSK29544_00143; glycine cleavage system T protein (aminomethyltransferase): CSK29544_01687; glycine cleavage system H protein: CSK29544_01688.

## Further reactions
  2-Oxoglutarate + Thiamin diphosphate => 3-Carboxy-1-hydroxypropyl-ThPP. 2-Oxoglutarate + Thiamin diphosphate <=> 3-Carboxy-1-hydroxypropyl-ThPP + CO2 (R00621, EC 1.2.4.2). Catalysed by 2-oxoglutarate dehydrogenase E1 component: CSK29544_03917.
  3-Carboxy-1-hydroxypropyl-ThPP + Enzyme N6-(lipoyl)lysine <=> [Dihydrolipoyllysine-residue succinyltransferase] S-succinyldihydrolipoyllysine + Thiamin diphosphate (R03316, EC 1.2.4.2). Catalysed by 2-oxoglutarate dehydrogenase E1 component: CSK29544_03917.
  [Dihydrolipoyllysine-residue succinyltransferase] S-glutaryldihydrolipoyllysine => Enzyme N6-(dihydrolipoyl)lysine + Glutaryl-CoA. Glutaryl-CoA + Enzyme N6-(dihydrolipoyl)lysine <=> CoA + [Dihydrolipoyllysine-residue succinyltransferase] S-glutaryldihydrolipoyllysine (R02571, EC 2.3.1.61). Catalysed by 2-oxoglutarate dehydrogenase E2 component (dihydrolipoamide succinyltransferase): CSK29544_03916.
  [Dihydrolipoyllysine-residue succinyltransferase] S-succinyldihydrolipoyllysine => Succinyl-CoA + Enzyme N6-(dihydrolipoyl)lysine. Succinyl-CoA + Enzyme N6-(dihydrolipoyl)lysine <=> CoA + [Dihydrolipoyllysine-residue succinyltransferase] S-succinyldihydrolipoyllysine (R02570, EC 2.3.1.61). Catalysed by 2-oxoglutarate dehydrogenase E2 component (dihydrolipoamide succinyltransferase): CSK29544_03916.
  (R)-Lipoate => Lipoyl-AMP. ATP + (R)-Lipoate <=> Diphosphate + Lipoyl-AMP (R07770, EC 6.3.1.20). Catalysed by lipoate---protein ligase: CSK29544_00302.
  Octanoic acid => [Lipoyl-carrier protein E2]-N6-octanoyl-L-lysine. ATP + Octanoic acid + Lipoyl-carrier protein E2 <=> [Lipoyl-carrier protein E2]-N6-octanoyl-L-lysine + AMP + Diphosphate (R12429, EC 6.3.1.20). Catalysed by lipoate---protein ligase: CSK29544_00302.
  (R)-Lipoate => Lipoylprotein. ATP + (R)-Lipoate + Glycine cleavage system H <=> Lipoylprotein + AMP + Diphosphate (R12433, EC 6.3.1.20). Catalysed by lipoate---protein ligase: CSK29544_00302.
  Dihydrolipoate => Dihydrolipoyl-AMP. ATP + Dihydrolipoate <=> Dihydrolipoyl-AMP + Diphosphate (R12434). Catalysed by lipoate---protein ligase: CSK29544_00302.
  (R)-Lipoate => Enzyme N6-(lipoyl)lysine. ATP + (R)-Lipoate + Lipoyl-carrier protein E2 <=> Enzyme N6-(lipoyl)lysine + AMP + Diphosphate (R12449, EC 6.3.1.20). Catalysed by lipoate---protein ligase: CSK29544_00302.

## Modules complete in this genome
  Glycine cleavage system (M00621)
  Pyruvate oxidation, pyruvate => acetyl-CoA (M00307)
  Lipoic acid biosynthesis, plants and bacteria, octanoyl-ACP => dihydrolipoyl-E2/H (M00881)
